Entner-Doudoroff pathway III (semi-phosphorylative) in Anaerostipes caccae L1-92
Subsystem of Generated by homology with MetaCyc database (JunGeng/Microbiota-D3), a genome-scale metabolic model of Anaerostipes caccae L1-92. It holds 5 reactions and 9 genes.

- 2-dehydro-3-deoxy-D-gluconate + ATP -> 2-dehydro-3-deoxy-D-gluconate 6-phosphate + ADP + H+ in the system. 2-keto-3-deoxygluconate kinase;2-dehydro-3-deoxygluconokinase;2-keto-3-deoxy-gluconate kinase;2-dehydro-3-deoxy-D-gluconate kinase;2-dehydro-3-deoxygluconate kinase (EC 2.7.1.178, 2.7.1.45), encoded by LCQ53_RS08535 [WP_006567653.1].
- 2-dehydro-3-deoxy-D-gluconate 6-phosphate -> D-glyceraldehyde 3-phosphate + pyruvate in the system. 2-dehydro-3-deoxy-D-gluconate-6-phosphate aldolase;2-keto-3-deoxygluconate 6-phosphate aldolase;2-dehydro-3-deoxy-phosphogluconate aldolase;2-dehydro-3-deoxy-D-gluconate-6-phosphate D-glyceraldehyde-3-phosphate-lyase (pyruvate-forming) (EC 4.1.2.55, 4.1.2.14), encoded by WP_006567654.1 or LCQ53_RS13055 [WP_006568886.1].
- 2-phospho-D-glycerate <-> 3-phospho-D-glycerate in the system. 2,3-bisphosphoglycerate-independent phosphoglycerate mutase;2,3-bisphosphoglycerate-dependent phosphoglycerate mutase;cofactor-independent phosphoglycerate mutase (EC 5.4.2.12), encoded by WP_006568554.1 or gpmI [WP_009291157.1].
- 2-phospho-D-glycerate <-> phosphoenolpyruvate + H2O in the system. enolase;phosphoglycerate enolase;phosphopyruvate hydratase (EC 4.2.1.11), encoded by eno [WP_006566048.1] or WP_006566916.1 or WP_039946055.1.
- ADP + phosphoenolpyruvate + H+ -> ATP + pyruvate in the system. pyruvate kinase (EC 2.7.1.40), encoded by WP_006565881.1.